One subsystem of Path2Models BMID000000140748, a genome-scale metabolic model of Burkholderia pseudomallei MSHR346: 3 reactions and 3 genes.
The model assigns no subsystems; reactions are grouped by the KEGG pathway of their KEGG reaction, so a group may be only a fragment of its pathway. Arrows are two-way because the pipeline did not curate directions.

1. L-Valine:2-oxoglutarate aminotransferase, EC 2.6.1.42, 2.6.1.6
   3-methyl-2-oxobutanoate + L-glutamate <-> L-valine zwitterion + 2-oxoglutarate  (intracellular)
   Genes: GBP346_A0757 or GBP346_A2341 or MetaCyc_GHVQ_756_MONOMER

2. L-Isoleucine:2-oxoglutarate aminotransferase, EC 2.6.1.42, 2.6.1.67
   2-oxoglutarate + L-isoleucine zwitterion <-> (S)-3-methyl-2-oxovalerate + L-glutamate  (intracellular)
   Genes: GBP346_A0757 or MetaCyc_GHVQ_756_MONOMER

3. L-Leucine:2-oxoglutarate aminotransferase, EC 2.6.1.42, 2.6.1.6, 2.6.1.67
   4-methyl-2-oxopentanoate + L-glutamate <-> L-leucine zwitterion + 2-oxoglutarate  (intracellular)
   Genes: GBP346_A0757 or MetaCyc_GHVQ_756_MONOMER

Genes: GBP346_A0757, GBP346_A2341, MetaCyc_GHVQ_756_MONOMER

Subsystem: Glucosinolate biosynthesis